One subsystem of 712430.0 (lanl/friendlyNets), a genome-scale metabolic model of Peptoniphilus sp. oral taxon 375: 9 reactions and 11 genes.
The model file names no subsystems; reactions are grouped by the subsystem or pathway that their identifiers have in BiGG, VMH, KEGG or MetaCyc, so a group may be only a fragment of its pathway.

- ATP + Pyruvate -> Phosphoenolpyruvate + ADP + H+ in the cytosol. ATP:pyruvate 2-O-phosphotransferase (EC 2.7.1.40), encoded by MBS4871660.1.
- 2-Phospho-D-glycerate <-> H2O + Phosphoenolpyruvate in the cytosol. 2-phospho-D-glycerate hydro-lyase (phosphoenolpyruvate-forming) (EC 4.2.1.11), encoded by MBS4872392.1.
- Glyceraldehyde3-phosphate + NAD + Phosphate <-> 1,3-Bisphospho-D-glycerate + NADH + H+ in the cytosol. D-Glyceraldehyde-3-phosphate:NAD+ oxidoreductase(phosphorylating) (EC 1.2.1.12, 1.2.1.59), encoded by MBS4872388.1.
- 3-Phosphoglycerate + ATP <-> ADP + 1,3-Bisphospho-D-glycerate in the cytosol. ATP:3-phospho-D-glycerate 1-phosphotransferase (EC 2.7.2.3), encoded by MBS4872389.1.
- Glyceraldehyde3-phosphate <-> Glycerone-phosphate in the cytosol. D-glyceraldehyde-3-phosphate aldose-ketose-isomerase (EC 5.3.1.1), encoded by MBS4872390.1.
- 2-Phospho-D-glycerate <-> 3-Phosphoglycerate in the cytosol. 2-Phospho-D-glycerate 2,3-phosphomutase (EC 5.4.2.1, 5.4.2.11, 5.4.2.12), encoded by MBS4872391.1 or MBS4871403.1.
- Ethanol + NAD <-> NADH + H+ + Acetaldehyde in the cytosol. Ethanol:NAD+ oxidoreductase (EC 1.1.1.1, 1.1.1.71), encoded by MBS4872148.1 or MBS4872157.1.
- H2O + NAD + Acetaldehyde -> NADH + Acetate + 2 H+ in the cytosol. Acetaldehyde:NAD+ oxidoreductase (EC 1.2.1.3, 1.2.1.5), encoded by MBS4872431.1 or MBS4871586.1.
- Glucose-1-phosphate -> D-glucose-6-phosphate in the cytosol. alpha-D-Glucose 1-phosphate 1,6-phosphomutase (EC 5.4.2.2, 5.4.2.5), no gene assigned.

Subsystem: Glycolysis / Gluconeogenesis